AGORA2 Enterobacter cloacae subsp cloacae GS1: Plant polysaccharide degradation
Organism: Enterobacter cloacae subsp cloacae GS1
4 reactions and 1 gene.

1. a-galactosidase (melibiose) (GALS3), EC 3.2.1.22
   Water + Melibiose -> D-Galactose + D-glucose  (cytosol)
   Genes: PGS1_18504

2. a-galactosidase (stachyose) (STYSGH), EC 3.2.1.22
   Water + Stachyose <-> D-Galactose + Raffinose  (cytosol)
   Genes: PGS1_18504

3. Raffinose galactohydrolase (RAFGH), EC 3.2.1.22
   Water + Raffinose -> D-Galactose + Sucrose  (cytosol)
   Genes: PGS1_18504

4. sucrose hydrolyzing enzyme (SUCR), EC 3.2.1.26
   Water + Sucrose -> D-Fructose + D-glucose  (cytosol)